One subsystem of AGORA2 Cutibacterium acnes HL002PA1, a genome-scale metabolic model of Cutibacterium acnes HL002PA1, version 2.01: 10 reactions and 12 genes.

1. Carbamoyl-Phosphate Synthase (Glutamine-Hydrolysing), EC 6.3.5.5
   2 ATP + L-glutamine + H2O + Bicarbonate -> 2 ADP + Carbamoyl phosphate + L-glutamate + 2 H+ + phosphate  (cytosol)
   Genes: 765115.3.1493_4.peg or 765115.3.1494_1.peg
   Rhea 18636; KEGG R00575; MetaNetX MNXR96485

2. aspartate carbamoyltransferase, EC 2.1.3.2
   L-aspartate + Carbamoyl phosphate -> N-Carbamoyl-L-aspartate + H+ + phosphate  (cytosol)
   Genes: 765115.3.1491_5.peg
   Rhea 20016; KEGG R01397; MetaNetX MNXR96080

3. Dihydroorotase, EC 3.5.2.3
   (S)-dihydroorotate + H2O <-> N-Carbamoyl-L-aspartate + H+  (cytosol)
   Genes: 765115.3.1492_6.peg
   Rhea 24299; KEGG R01993; MetaNetX MNXR97428

4. CTP Synthase (Glutamine), EC 6.3.4.2
   ATP + L-glutamine + H2O + UTP -> ADP + CTP + L-glutamate + 2 H+ + phosphate  (cytosol)
   Genes: 765115.3.2398_19.peg
   Rhea 26429; KEGG R00573; MetaNetX MNXR96945

5. Orotidine-5-phosphate pyrophosphate phosphoribosyltransferase, EC 2.4.2.10
   Orotate + 5-Phospho-alpha-D-ribose 1-diphosphate -> Orotidine 5-phosphate + Diphosphate  (cytosol)
   Genes: 765115.3.1498_13.peg
   MetaNetX MNXR69599

6. Orotidine-5-Phosphate Decarboxylase, EC 4.1.1.23
   H+ + Orotidine 5-phosphate -> CO2 + UMP  (cytosol)
   Genes: 765115.3.1497_14.peg
   Rhea 11599; KEGG R00965; MetaNetX MNXR102190

7. Uridine Kinase (ATP:Uridine), EC 2.7.1.213, 2.7.1.48
   ATP + Uridine -> ADP + H+ + UMP  (cytosol)
   Genes: WP_002515978.1
   KEGG R00964; MetaNetX MNXR105162

8. uridine kinase (GTP:Uridine), EC 2.7.1.48
   GTP + Uridine -> GDP + H+ + UMP  (cytosol)
   Genes: WP_002515978.1
   KEGG R00968; MetaNetX MNXR105163

9. uridine kinase (ITP:Uridine), EC 2.7.1.48
   ITP(3-) + Uridine -> H+ + IDP(3-) + UMP  (cytosol)
   Genes: WP_002515978.1
   KEGG R00970; MetaNetX MNXR105164

10. yUMP synthetase, EC 4.2.1.70
   alpha-D-Ribose 5-phosphate + uracil <-> H2O + Pseudouridine 5-phosphate  (cytosol)
   Genes: (HMPREF9613_RS02275 and HMPREF9613_RS00855) or unknown genes and HMPREF9613_RS05235 and HMPREF9613_RS00080)
   MetaNetX MNXR70083

Subsystem: Pyrimidine synthesis